# Valine, leucine and isoleucine degradation - Mycoplasma capricolum subsp. capripneumoniae 9231-Abomsa
KEGG pathway mcac00280
Organism: Mycoplasma capricolum subsp. capripneumoniae 9231-Abomsa (Prokaryotes > Bacteria > Mycoplasmatota > Mycoplasma)
Derived from the reference map by orthology, which does not show that the pathway is active here.
Class: Metabolism > Amino acid metabolism

Reactions
  Enzyme N6-(dihydrolipoyl)lysine => Enzyme N6-(lipoyl)lysine. Enzyme N6-(dihydrolipoyl)lysine + NAD+ <=> Enzyme N6-(lipoyl)lysine + NADH + H+ (R07618, EC 1.8.1.4). Catalysed by dihydrolipoyl dehydrogenase: dldh (MCCP01_0284), pdhD (MCCP01_0510).
